One subsystem of AGORA2 Staphylococcus aureus subsp aureus Btn1260, a genome-scale metabolic model of Staphylococcus aureus subsp aureus Btn1260, version 2.01: 8 reactions and 5 genes.

reaction | equation | compartment | EC | gene rule | PMID
1-deoxy-D-xylulose 5-phosphate synthase | Glyceraldehyde 3-phosphate + H+ + Pyruvate -> CO2 + 1-deoxy-D-xylulose 5-phosphate | cytosol | 4.1.3.37 | - | -
geranylgeranyltranstransferase | 2-trans,6-trans,10-trans-geranylgeranyl diphosphate(3-) + Isopentenyl diphosphate -> all-trans-Pentaprenyl diphosphate + Diphosphate | cytosol | 2.5.1.81 | SDAG_RS11350 or SDAG_RS11360 | -
trans-pentaprenyltranstransferase | Isopentenyl diphosphate + all-trans-Pentaprenyl diphosphate -> all-trans-Hexaprenyl diphosphate + Diphosphate | cytosol | 2.5.1.90 | SDAG_RS11350 or SDAG_RS11360 | -
trans-hexaprenyltranstransferase | all-trans-Hexaprenyl diphosphate + Isopentenyl diphosphate -> all-trans-Heptaprenyl diphosphate + Diphosphate | cytosol | 2.5.1.30 | SDAG_RS11350 and SDAG_RS11360 | -
all-trans-Heptaprenyltransferase | all-trans-Heptaprenyl diphosphate + Isopentenyl diphosphate -> all-trans-Octaprenyl diphosphate + Diphosphate | cytosol | 2.5.1.90 | - | -
2-C-methyl-D-erythritol 4-phosphate cytidylyltransferase | 2-C-methyl-D-erythritol 4-phosphate + CTP + H+ -> 4-(cytidine 5-diphospho)-2-C-methyl-D-erythritol + Diphosphate | cytosol | 2.7.7.60 | SDAG_RS18485 or SDAG_RS18465 | -
4-(cytidine 5-diphospho)-2-C-methyl-D-erythritol kinase | 4-(cytidine 5-diphospho)-2-C-methyl-D-erythritol + ATP -> 2-phospho-4-(cytidine 5-diphospho)-2-C-methyl-D-erythritol + ADP + H+ | cytosol | 2.7.1.148 | SDAG_RS06740 | -
prenyl transferase | Farnesyl diphosphate + 4 Isopentenyl diphosphate -> all-trans-Heptaprenyl diphosphate + 4 Diphosphate | cytosol | 2.5.1.30 | - | -

Subsystem: Terpenoid backbone biosynthesis